One subsystem of output_orthofinder_from_HS (PaulineGHG/aucomana), a genome-scale metabolic model of an organism or community that the file does not name: 4 reactions and 5 genes.

1. appr-1-p processing enzyme domain protein
   ATP + dTMP => ADP + dTDP  (cytosol)
   Genes: (SF1102) or (SF1041) or (SF1083)

2. nucleoside diphosphate kinase
   dTDP + ATP => dTTP + ADP  (cytosol)
   Genes: SF2564

3. cytidylate kinase
   ATP + dCMP => ADP + dCDP  (cytosol)
   Genes: SF0906

4. nucleoside diphosphate kinase
   dCDP + ATP => dCTP + ADP  (cytosol)
   Genes: SF2564

Subsystem: pyrimidine deoxyribonucleotide phosphorylation